Exchange and demand reactions in Shewanella sp.
Subsystem of Shewanella_sp._MR-4_SEED_model (yw595/SEED), a genome-scale metabolic model of Shewanella sp.. It holds 91 reactions.

Boundary reactions, extracellular, both ways: (CH3)3N; Urea; Uridine; Deoxyinosine; Na+_Na; met-L-ala-L; H2S2O3; L-Isoleucine; L-Tyrosine; HYXN; Thymidine; Deoxycytidine; Choline; Ca2+; Vitamin B12r; H2O; ala-L-glu-L; D-Glucose; Deoxyuridine; gly-asp-L; (CH3)3NO; Gly-Cys; Fumarate; Myristic acid; gly-pro-L; L-Lactate; Sulfate; Succinate; Cytidine; L-Glutamate; Gly-Phe; Acetoacetate; Uracil; Vitamin B12; Ornithine; L-Valine; Phosphate; Gly-Tyr; 4-Hydroxy-benzylalcohol; Nitrite; NH3; L-Tryptophan; L-Lysine; 5-Methylthio-D-ribose; L-Alanine; Fe2+; Mn2+; Gly-Met; Mg_Mg; PPi; ala-L-Thr-L; L-Serine; ocdca; H+; Zn2+; Gly-Leu; Co2+; Gly-Gln; Deoxyadenosine; L-Leucine; L-Proline; Ala-Leu; O2; Palmitate; Cu2+; Glycine; Cd2+; Butyrate; Molybdate; CO2; Cbl; Hg2+; L-alanylglycine; K+; Ala-His; Spermidine; Cl-; ala-L-asp-L; Adenosine; gly-glu-L; Deoxyguanosine; Formate; gly-asn-L; fe3; Nitrate; Putrescine; Inosine; Pb; Cys-Gly; Ala-Gln.

Boundary reactions, cytosol, both ways: Biomass.